# Nucleocytoplasmic transport - Sulfolobus acidocaldarius N8
KEGG pathway sacn03013
Organism: Sulfolobus acidocaldarius N8 (Prokaryotes > Archaea > Thermoproteota > Sulfolobus)
Projected from a reference pathway through KEGG orthologs, so not all of it need apply to this organism.
Only part of this genome's gene assignments is listed here.
Class: Genetic Information Processing > Translation

## Genes
* SacN8_03305: elongation factor 1-alpha [K03231]
* SacN8_04460: GTP-binding protein 1 [K03231]
